Path2Models BMID000000141020: Cyanoamino acid metabolism
Organism: Clostridium clariflavum (strain DSM 19732 / NBRC 101661 / EBR45)
10 reactions and 11 genes.
The model assigns no subsystems; reactions are grouped by the KEGG pathway of their KEGG reaction, so a group may be only a fragment of its pathway. Arrows are two-way because the pipeline did not curate directions.

1. 5,10-Methylenetetrahydrofolate:glycine hydroxymethyltransferase (MNXR2619_i), EC 2.1.2.1
   (6R)-5,10-methylenetetrahydrofolate + H2O + glycine <-> L-serine + (6S)-5,6,7,8-tetrahydrofolate  (intracellular)
   Genes: Clocl_1445 or MetaCyc_GI2T_1442_MONOMER or MetaCyc_GI2T_2934_MONOMER

2. RXN-5341.c (MNXR22682_i), EC 3.2.1.21
   H2O + linamarin <-> beta-D-glucose + 2-hydroxy-2-methylpropanenitrile  (intracellular)
   Genes: Clocl_2040 or Clocl_2223 or Clocl_3244 or MetaCyc_GI2T_3239_MONOMER

3. RXN-9674.c (MNXR23958_i), EC 3.2.1.21
   beta-D-glucose + (2R)-2-hydroxy-2-methylbutanenitrile <-> lotaustralin + H2O  (intracellular)
   Genes: Clocl_2040 or Clocl_2223 or Clocl_3244 or MetaCyc_GI2T_3239_MONOMER

4. RXN-9588.c (MNXR12066_i), EC 3.2.1.-, 3.2.1.21
   H2O + dhurrin <-> beta-D-glucose + (S)-4-hydroxymandelonitrile  (intracellular)
   Genes: Clocl_2040 or Clocl_2223 or Clocl_3244

5. amygdalin beta-glucosidase (MNXR8496_i), EC 3.2.1.117, 3.2.1.21
   H2O + (R)-amygdalin <-> (R)-prunasin + D-glucopyranose  (intracellular)
   Genes: Clocl_2040 or Clocl_2223 or Clocl_3244

6. (R)-Prunasin beta-D-glucohydrolase (MNXR8497_i), EC 3.2.1.118, 3.2.1.21
   H2O + (R)-prunasin <-> mandelonitrile + D-glucopyranose  (intracellular)
   Genes: Clocl_2040 or Clocl_2223 or Clocl_3244

7. N-hydroxy-L-phenylalanine,NADPH:oxygen oxidoreductase (N-hydroxylating) (MNXR9382_i), EC 1.14.13.124
   H2O + N,N-dihydroxy-L-phenylalaninate + NADP(+) <-> H(+) + N-hydroxy-L-phenylalaninate + dioxygen + NADPH  (intracellular)

8. L-phenylalanine,NADPH:oxygen oxidoreductase (N-hydroxylating) (MNXR9381_i), EC 1.14.13.124
   H2O + N-hydroxy-L-phenylalaninate + NADP(+) <-> dioxygen + NADPH + L-phenylalanine  (intracellular)

9. L-aspartate:ammonia ligase (AMP-forming) (MNXR844_i), EC 6.3.1.1, 6.3.5.4
   H(+) + diphosphate(3-) + AMP + L-asparagine zwitterion <-> NH4(+) + ATP + L-aspartate(1-)  (intracellular)
   Genes: Clocl_1088 or Clocl_2585 or MetaCyc_GI2T_2581_MONOMER or MetaCyc_GI2T_1086_MONOMER

10. L-Asparagine amidohydrolase (MNXR842_i), EC 3.5.1.1, 3.5.1.38, 3.5.5.4
   NH4(+) + L-aspartate(1-) <-> L-asparagine zwitterion + H2O  (intracellular)
   Genes: Clocl_1088 or Clocl_2585